1261058.4 (emmamglass/Gardnerella_Pangenome): Propanoate metabolism
Organism: Gardnerella vaginalis JCP7276
5 reactions and 6 genes.
The model file names no subsystems; reactions are grouped by the subsystem or pathway that their identifiers have in BiGG, VMH, KEGG or MetaCyc, so a group may be only a fragment of its pathway.
Gene identifiers with a prefix, such as gvh:HMPREF9231_0845, appear to be sequence matches in KEGG and can belong to other species.

- 2-Hydroxybutyrate + NAD <=> 2-Oxobutyrate + NADH + H+ in the cytosol. 2-Hydroxybutyrate:NAD+ oxidoreductase (EC 1.1.1.27), encoded by gvh:HMPREF9231_0845 or gvg:HMPREF0421_20527.
- CoA + 2-Oxobutyrate <=> Formate + Propionyl-CoA in the cytosol. 2-Oxobutanoate formate lyase (EC 2.3.1.-, 2.3.1.54), encoded by gvg:HMPREF0421_20633.
- Phosphate + Propionyl-CoA <=> CoA + Propionyl phosphate in the cytosol. PTAALT-RXN (EC 2.3.1.-, 2.3.1.222, 2.3.1.8), encoded by gvg:HMPREF0421_20575.
- Propionate + ATP <=> ADP + Propionyl phosphate in the cytosol. ATP:propanoate phosphotransferase (EC 2.7.2.1, 2.7.2.15), encoded by gvg:HMPREF0421_20574.
- 1,2-Propanediol + NAD <=> L-Lactaldehyde + NADH + H+ in the cytosol. Propane-1,2-diol:NAD+ oxidoreductase (EC 1.1.1.77), encoded by gvh:HMPREF9231_0868.

Genes: gvh:HMPREF9231_0845, gvg:HMPREF0421_20527, gvg:HMPREF0421_20575, gvh:HMPREF9231_0868, gvg:HMPREF0421_20633, gvg:HMPREF0421_20574